De Novo Triacylglycerol Biosynthesis TG(15:0/20:4(5Z,8Z,11Z,14Z)/22:4(7Z,10Z,13Z,16Z)) (SMP0089062, PW090081)

Organism: Rattus norvegicus
Category: Metabolic

Description
A triglyceride (TG, triacylglycerol, TAG, or triacylglyceride) is an ester derived from glycerol and three fatty acids. Triglycerides are the main constituents of body fat in humans and other animals, as well as vegetable fat. They are also present in the blood to enable the bidirectional transference of adipose fat and blood glucose from the liver, and are a major component of human skin oils (Wikipedia). De novo biosynthesis of triglycerides is also known as the phosphatidic acid pathway, and it is mainly associated with the liver and adipose tissue. All membrane-localized enzymes are coloured dark green in the image. First, dihydroxyacetone phosphate (or glycerone phosphate) from glycolysis is used by the cytosolic enzyme glycerol-3-phosphate dehydrogenase [NAD(+)] to synthesize sn-glycerol 3-phosphate. Second, the mitochondrial outer membrane enzyme glycerol-3-phosphate acyltransferase esterifies an acyl-group to the sn-1 position of sn-glycerol 3-phosphate to form 1-acyl-sn-glycerol 3-phosphate (lysophosphatidic acid or LPA). The next three steps are localized to the endoplasmic reticulum membrane. The enzyme 1-acyl-sn-glycerol-3-phosphate acyltransferase converts LPA into phosphatidic acid (1,2-diacyl-sn-glycerol 3-phosphate) by esterifying an acyl-group to the sn-2 position of the glycerol backbone. Next, magnesium-dependent phosphatidate phosphatase catalyzes the conversion of phosphatidic acid into diacylglycerol. Last, the enzyme diacylglycerol O-acyltransferase synthesizes triacylglycerol from diacylglycerol and a fatty acyl-CoA.

Steps
1. NADH + Dihydroxyacetone phosphate + Hydrogen Ion => NAD + Glycerol 3-phosphate; catalysed by Glycerol-3-phosphate dehydrogenase [NAD(+)], cytoplasmic (Gpd1l)
2. Pentadecanoyl-CoA + Glycerol 3-phosphate => Coenzyme A + LPA(15:0/0:0); catalysed by Glycerol-3-phosphate acyltransferase 2, mitochondrial (Gpat2)
3. Transport: LPA(15:0/0:0) [Mitochondrial Outer Membrane] => LPA(15:0/0:0) [Endoplasmic Reticulum Membrane]
4. Arachidonyl-CoA + LPA(15:0/0:0) => Coenzyme A + PA(15:0/20:4(5Z,8Z,11Z,14Z)); catalysed by 1-acylglycerol-3-phosphate O-acyltransferase 1
5. Water + PA(15:0/20:4(5Z,8Z,11Z,14Z)) => DG(15:0/20:4(5Z,8Z,11Z,14Z)/0:0) + Phosphate; catalysed by Lipin 2
6. DG(15:0/20:4(5Z,8Z,11Z,14Z)/0:0) + Adrenoyl-CoA => Coenzyme A + TG(15:0/20:4(5Z,8Z,11Z,14Z)/22:4(7Z,10Z,13Z,16Z)); catalysed by Diacylglycerol O-acyltransferase (Dgat1)

Linked pathways
Glycolysis via Dihydroxyacetone phosphate

Proteins
Glycerol-3-phosphate dehydrogenase [NAD(+)] (Gpd1l, D3ZAP9); Glycerol-3-phosphate acyltransferase 2, mitochondrial (Gpat2, D3ZI76); 1-acylglycerol-3-phosphate O-acyltransferase 1; Lipin 2; Diacylglycerol O-acyltransferase 1 (Dgat1, Q9ERM3)

Metabolites
Adrenoyl-CoA; Arachidonyl-CoA; Coenzyme A; DG(15:0/20:4(5Z,8Z,11Z,14Z)/0:0); Dihydroxyacetone phosphate; Glycerol 3-phosphate; Hydrogen Ion; LPA(15:0/0:0); NAD; NADH; PA(15:0/20:4(5Z,8Z,11Z,14Z)); Pentadecanoyl-CoA; Phosphate; TG(15:0/20:4(5Z,8Z,11Z,14Z)/22:4(7Z,10Z,13Z,16Z)); Water